De Novo Triacylglycerol Biosynthesis TG(20:0/i-15:0/a-21:0) (SMP0159894)

Organism: Bos taurus
Category: Metabolite Pathway / Metabolic
Propagated by homology from SMP0034172

Description:
A triglyceride (TG, triacylglycerol, TAG, or triacylglyceride) is an ester derived from glycerol and three fatty acids. Triglycerides are the main constituents of body fat in humans and other animals, as well as vegetable fat. They are also present in the blood to enable the bidirectional transference of adipose fat and blood glucose from the liver, and are a major component of human skin oils. (Wikipedia) De novo biosynthesis of triglycerides is also known as the phosphatidic acid pathway, and it is mainly associated with the liver and adipose tissue. All membrane-localized enzymes are coloured dark green in the image. First, dihydroxyacetone phosphate (or glycerone phosphate) from glycolysis is used by the cytosolic enzyme glycerol-3-phosphate dehydrogenase [NAD(+)] to synthesize sn-glycerol 3-phosphate. Second, the mitochondrial outer membrane enzyme glycerol-3-phosphate acyltransferase esterifies an acyl-group to the sn-1 position of sn-glycerol 3-phosphate to form 1-acyl-sn-glycerol 3-phosphate (lysophosphatidic acid or LPA). The next three steps are localized to the endoplasmic reticulum membrane. The enzyme 1-acyl-sn-glycerol-3-phosphate acyltransferase converts LPA into phosphatidic acid (1,2-diacyl-sn-glycerol 3-phosphate) by esterifying an acyl-group to the sn-2 position of the glycerol backbone. Next, magnesium-dependent phosphatidate phosphatase catalyzes the conversion of phosphatidic acid into diacylglycerol. Last, the enzyme diacylglycerol O-acyltransferase synthesizes triacylglycerol from diacylglycerol and a fatty acyl-CoA.

Proteins:
Glycerol-3-phosphate dehydrogenase [NAD(+)], cytoplasmic (GPD1, Q5EA88)

Metabolites:
Anteisoheneicosanoyl-CoA; Coenzyme A; DG(20:0/i-15:0/0:0); Dihydroxyacetone phosphate; Eicosanoyl-CoA; Glycerol 3-phosphate; Hydrogen Ion; Isopentadecanoyl-CoA; LysoPA(20:0/0:0); NAD; NADH; PA(20:0/i-15:0); Phosphate; TG(20:0/i-15:0/a-21:0); Water

Reactions among these elements:
1. Dihydroxyacetone phosphate + NADH => Glycerol 3-phosphate + NAD; catalyst: Glycerol-3-phosphate dehydrogenase [NAD(+)], cytoplasmic (GPD1)
2. Eicosanoyl-CoA + Glycerol 3-phosphate => Coenzyme A + LysoPA(20:0/0:0); catalyst: Glycerol-3-phosphate acyltransferase (GNPAT)
3. LysoPA(20:0/0:0) + Isopentadecanoyl-CoA => Coenzyme A + PA(20:0/i-15:0); catalyst: 1-Acyl-sn-glycerol-3-phosphate acyltransferase (AGPAT1)
4. PA(20:0/i-15:0) + Water => DG(20:0/i-15:0/0:0) + Phosphate; catalyst: Phosphatidate phosphatase
5. DG(20:0/i-15:0/0:0) + Anteisoheneicosanoyl-CoA => TG(20:0/i-15:0/a-21:0) + Coenzyme A; catalyst: Diacylglycerol O-acyltransferase

References:
PMID 16305752, PMID 16276094, PMID 11860120, PMID 19393038, PMID 11827942, PMID 12077321